ReBMPyr (HelgeMonsson/MasterThesis): Glutamate metabolism
Organism: Escherichia coli str. K-12 substr. MG1655
6 reactions and 9 genes.
The model file names no subsystems; reactions are grouped by the subsystem or pathway that their identifiers have in BiGG, VMH, KEGG or MetaCyc, so a group may be only a fragment of its pathway.

reaction | equation | compartment | EC | gene rule | PMID
GLUNpp: Glutaminase | L-Glutamine + H2O -> L-Glutamate + Ammonium | periplasm | 1.4.1.13, 1.4.7.1, 3.5.1.2 | ansB | -
GLNS: Glutamine synthetase | ATP + L-Glutamate + Ammonium -> ADP + L-Glutamine + H+ + Phosphate | cytosol | 6.3.1.2 | glnA | -
GLUN: Glutaminase | L-Glutamine + H2O -> L-Glutamate + Ammonium | cytosol | 1.4.1.13, 1.4.7.1, 3.5.1.2 | glsA or glsB | -
GLUDC: Glutamate Decarboxylase | L-Glutamate + H+ -> 4-Aminobutanoate + CO2 | cytosol | 4.1.1.15 | gadA or gadB | -
GLUDy: Glutamate dehydrogenase (NADP) | L-Glutamate + H2O + Nicotinamide adenine dinucleotide phosphate <-> 2-Oxoglutarate + H+ + Nicotinamide adenine dinucleotide phosphate - reduced + Ammonium | cytosol | 1.4.1.13, 1.4.1.3, 1.4.1.4 | gdhA or (gltD and gltB) | -
GLUSy: Glutamate synthase (NADPH) | 2-Oxoglutarate + L-Glutamine + H+ + Nicotinamide adenine dinucleotide phosphate - reduced -> 2 L-Glutamate + Nicotinamide adenine dinucleotide phosphate | cytosol | 1.4.1.13 | gltD and gltB | -

Genes: glnA, gadA, gadB, gdhA, gltD, gltB, glsA, glsB, ansB